# Metabolic pathways - Virgibacillus sp. SK37 (part 2 of 7)
KEGG pathway vir01100
Organism: Virgibacillus sp. SK37 (Prokaryotes > Bacteria > Bacilli > Virgibacillus)
Genes are placed on KEGG's reference pathway by orthology. The organism may not use every step.

Lysine biosynthesis, acetyl-DAP pathway, aspartate => lysine (module M00525, complete in this genome)
(3) L-Aspartate 4-semialdehyde <=> (2S,4S)-4-Hydroxy-2,3,4,5-tetrahydrodipicolinate. L-Aspartate 4-semialdehyde + Pyruvate <=> (2S,4S)-4-Hydroxy-2,3,4,5-tetrahydrodipicolinate + H2O (R10147, EC 4.3.3.7). Catalysed by 4-hydroxy-tetrahydrodipicolinate synthase: X953_11635, X953_15935, X953_19095.
(4) (2S,4S)-4-Hydroxy-2,3,4,5-tetrahydrodipicolinate <=> 2,3,4,5-Tetrahydrodipicolinate. 2,3,4,5-Tetrahydrodipicolinate + NAD+ + H2O <=> (2S,4S)-4-Hydroxy-2,3,4,5-tetrahydrodipicolinate + NADH + H+ (R04198, EC 1.17.1.8). Catalysed by 4-hydroxy-tetrahydrodipicolinate reductase: X953_10965. Alternatively: 2,3,4,5-Tetrahydrodipicolinate + NADP+ + H2O <=> (2S,4S)-4-Hydroxy-2,3,4,5-tetrahydrodipicolinate + NADPH + H+ (R04199, EC 1.17.1.8). Catalysed by 4-hydroxy-tetrahydrodipicolinate reductase: X953_10965.
(5) 2,3,4,5-Tetrahydrodipicolinate <=> N-Acetyl-L-2-amino-6-oxopimelate. 2,3,4,5-Tetrahydrodipicolinate + Acetyl-CoA + H2O <=> N-Acetyl-L-2-amino-6-oxopimelate + CoA (R04364, EC 2.3.1.89). Catalysed by tetrahydrodipicolinate N-acetyltransferase: X953_12740.
(6) N-Acetyl-L-2-amino-6-oxopimelate <=> N6-Acetyl-LL-2,6-diaminoheptanedioate. N6-Acetyl-LL-2,6-diaminoheptanedioate + 2-Oxoglutarate <=> N-Acetyl-L-2-amino-6-oxopimelate + L-Glutamate (R04467, EC 2.6.1.-). Catalysed by aminotransferase: X953_12800.
(7) N6-Acetyl-LL-2,6-diaminoheptanedioate <=> LL-2,6-Diaminoheptanedioate. N6-Acetyl-LL-2,6-diaminoheptanedioate + H2O <=> Acetate + LL-2,6-Diaminoheptanedioate (R02733, EC 3.5.1.47). Catalysed by N-acetyldiaminopimelate deacetylase: X953_12735.
(8) LL-2,6-Diaminoheptanedioate <=> meso-2,6-Diaminoheptanedioate (R02735, EC 5.1.1.7). Catalysed by diaminopimelate epimerase: X953_13405.
(9) meso-2,6-Diaminoheptanedioate <=> L-Lysine. meso-2,6-Diaminoheptanedioate <=> L-Lysine + CO2 (R00451, EC 4.1.1.20). Catalysed by diaminopimelate decarboxylase: X953_10620.

Cobalamin biosynthesis, cobyrinate a,c-diamide => cobalamin (module M00122, complete in this genome)
(1) Cob(II)yrinate a,c diamide <=> Adenosyl cobyrinate a,c diamide. 2 ATP + 2 Cob(II)yrinate a,c diamide + [Reduced NADPH---hemoprotein reductase] <=> 2 Triphosphate + 2 Adenosyl cobyrinate a,c diamide + [Oxidized NADPH---hemoprotein reductase] (R12184, EC 2.5.1.17). Catalysed by cob(I)alamin adenosyltransferase: X953_06225.
(2) Adenosyl cobyrinate a,c diamide <=> Adenosyl cobyrinate hexaamide. Adenosyl cobyrinate a,c diamide + 4 L-Glutamine + 4 ATP + 4 H2O <=> Adenosyl cobyrinate hexaamide + 4 L-Glutamate + 4 Orthophosphate + 4 ADP (R05225, EC 6.3.5.10). Catalysed by adenosylcobyric acid synthase: X953_06205.
(3) Adenosyl cobyrinate hexaamide <=> Adenosyl cobinamide. ATP + Adenosyl cobyrinate hexaamide + (R)-1-Aminopropan-2-ol <=> ADP + Orthophosphate + Adenosyl cobinamide (R07302, EC 6.3.1.10). Catalysed by adenosylcobinamide-phosphate synthase: X953_06190.
(4) Adenosyl cobinamide <=> Adenosyl cobinamide phosphate. Adenosyl cobinamide + ATP <=> Adenosyl cobinamide phosphate + ADP (R05221, EC 2.7.1.156). Catalysed by adenosylcobinamide kinase / adenosylcobinamide-phosphate guanylyltransferase: X953_06200. Alternatively: Adenosyl cobinamide + GTP <=> Adenosyl cobinamide phosphate + GDP (R06558, EC 2.7.1.156). Catalysed by adenosylcobinamide kinase / adenosylcobinamide-phosphate guanylyltransferase: X953_06200.
- Alternative to steps 3-4: Adenosyl cobyrinate hexaamide <=> Adenosyl cobinamide phosphate. Adenosyl cobyrinate hexaamide + D-1-Aminopropan-2-ol O-phosphate + ATP <=> Adenosyl cobinamide phosphate + ADP + Orthophosphate (R06529, EC 6.3.1.10). Catalysed by adenosylcobinamide-phosphate synthase: X953_06190.
(5) Adenosyl cobinamide phosphate <=> Adenosine-GDP-cobinamide. Adenosyl cobinamide phosphate + GTP <=> Adenosine-GDP-cobinamide + Diphosphate (R05222, EC 2.7.7.62). Catalysed by adenosylcobinamide kinase / adenosylcobinamide-phosphate guanylyltransferase: X953_06200.
(6) New starting compound: Dimethylbenzimidazole <=> N1-(5-Phospho-alpha-D-ribosyl)-5,6-dimethylbenzimidazole. Nicotinate D-ribonucleotide + Dimethylbenzimidazole <=> Nicotinate + N1-(5-Phospho-alpha-D-ribosyl)-5,6-dimethylbenzimidazole + H+ (R04148, EC 2.4.2.21). Catalysed by nicotinate-nucleotide--dimethylbenzimidazole phosphoribosyltransferase: X953_07155.
(7) N1-(5-Phospho-alpha-D-ribosyl)-5,6-dimethylbenzimidazole <=> alpha-Ribazole. N1-(5-Phospho-alpha-D-ribosyl)-5,6-dimethylbenzimidazole + H2O <=> alpha-Ribazole + Orthophosphate (R04594, EC 3.1.3.73). Catalysed by alpha-ribazole phosphatase: X953_06215.
(8) Adenosine-GDP-cobinamide + alpha-Ribazole <=> Cobamide coenzyme. Cobamide coenzyme + GMP <=> Adenosine-GDP-cobinamide + alpha-Ribazole (R05223, EC 2.7.8.26). Catalysed by adenosylcobinamide-GDP ribazoletransferase: X953_06210.

Riboflavin biosynthesis, plants and bacteria, GTP => riboflavin/FMN/FAD (module M00125, complete in this genome)
(1) GTP <=> 2,5-Diamino-6-(5-phospho-D-ribosylamino)pyrimidin-4(3H)-one. GTP + 4 H2O <=> Formate + 2,5-Diamino-6-(5-phospho-D-ribosylamino)pyrimidin-4(3H)-one + 2 Orthophosphate (R00425, EC 3.5.4.25). Catalysed by 3,4-dihydroxy 2-butanone 4-phosphate synthase / GTP cyclohydrolase II: X953_07960.
(2) 2,5-Diamino-6-(5-phospho-D-ribosylamino)pyrimidin-4(3H)-one <=> 5-Amino-6-(5'-phosphoribosylamino)uracil. 2,5-Diamino-6-(5-phospho-D-ribosylamino)pyrimidin-4(3H)-one + H2O <=> 5-Amino-6-(5'-phosphoribosylamino)uracil + Ammonia (R03459, EC 3.5.4.26). Catalysed by diaminohydroxyphosphoribosylaminopyrimidine deaminase / 5-amino-6-(5-phosphoribosylamino)uracil reductase: X953_07950.
(3) 5-Amino-6-(5'-phosphoribosylamino)uracil <=> 5-Amino-6-(5'-phospho-D-ribitylamino)uracil. 5-Amino-6-(5'-phospho-D-ribitylamino)uracil + NADP+ <=> 5-Amino-6-(5'-phosphoribosylamino)uracil + NADPH + H+ (R03458, EC 1.1.1.193). Catalysed by diaminohydroxyphosphoribosylaminopyrimidine deaminase / 5-amino-6-(5-phosphoribosylamino)uracil reductase: X953_07950.
(4) 5-Amino-6-(5'-phospho-D-ribitylamino)uracil <=> 5-Amino-6-(1-D-ribitylamino)uracil. 5-Amino-6-(5'-phospho-D-ribitylamino)uracil + H2O <=> 5-Amino-6-(1-D-ribitylamino)uracil + Orthophosphate (R07280, EC 3.1.3.104). Catalysed by 5-amino-6-(5-phospho-D-ribitylamino)uracil phosphatase: X953_05425, X953_14260.
(5) New starting compound: D-Ribulose 5-phosphate <=> L-3,4-Dihydroxybutan-2-one 4-phosphate. D-Ribulose 5-phosphate <=> L-3,4-Dihydroxybutan-2-one 4-phosphate + Formate (R07281, EC 4.1.99.12). Catalysed by 3,4-dihydroxy 2-butanone 4-phosphate synthase / GTP cyclohydrolase II: X953_07960.
(6) 5-Amino-6-(1-D-ribitylamino)uracil + L-3,4-Dihydroxybutan-2-one 4-phosphate <=> 6,7-Dimethyl-8-(D-ribityl)lumazine. 5-Amino-6-(1-D-ribitylamino)uracil + L-3,4-Dihydroxybutan-2-one 4-phosphate <=> 6,7-Dimethyl-8-(D-ribityl)lumazine + 2 H2O + Orthophosphate (R04457, EC 2.5.1.78). Catalysed by 6,7-dimethyl-8-ribityllumazine synthase: ribH (X953_07965).
(7) 6,7-Dimethyl-8-(D-ribityl)lumazine <=> Riboflavin. 2 6,7-Dimethyl-8-(D-ribityl)lumazine <=> Riboflavin + 5-Amino-6-(1-D-ribitylamino)uracil (R00066, EC 2.5.1.9). Catalysed by riboflavin synthase: X953_07955.
(8) Riboflavin <=> FMN. ATP + Riboflavin <=> ADP + FMN (R00549, EC 2.7.1.26). Catalysed by riboflavin kinase / FMN adenylyltransferase: X953_11705.
(9) FMN <=> FAD. ATP + FMN <=> Diphosphate + FAD (R00161, EC 2.7.7.2). Catalysed by riboflavin kinase / FMN adenylyltransferase: X953_11705.

Gluconeogenesis, oxaloacetate => fructose-6P (module M00003, complete in this genome)
(1) Oxaloacetate <=> Phosphoenolpyruvate. ATP + Oxaloacetate <=> ADP + Phosphoenolpyruvate + CO2 (R00341, EC 4.1.1.49). Catalysed by phosphoenolpyruvate carboxykinase (ATP): X953_13220.
(2) Phosphoenolpyruvate <=> 2-Phospho-D-glycerate. Reaction R00658 (eno), as in step 9 of module M00001.
(3) 2-Phospho-D-glycerate <=> 3-Phospho-D-glycerate. Reaction R01518 (X953_18650, X953_13795, X953_07425), as in step 8 of module M00001.
(4) 3-Phospho-D-glycerate <=> 3-Phospho-D-glyceroyl phosphate. Reaction R01512 (pgk), as in step 7 of module M00001.
(5) 3-Phospho-D-glyceroyl phosphate <=> D-Glyceraldehyde 3-phosphate. Reaction R01061 (gapA), as in step 6 of module M00001. Alternatively: Reaction R01063 (gapA), as in step 6 of module M00001.
(6) D-Glyceraldehyde 3-phosphate <=> Glycerone phosphate. Reaction R01015 (tpiA), as in step 5 of module M00001.
(7) Glycerone phosphate + D-Glyceraldehyde 3-phosphate <=> D-Fructose 1,6-bisphosphate. Reaction R01068 (X953_07480, X953_17420), as in step 4 of module M00001.
(8) D-Fructose 1,6-bisphosphate <=> D-Fructose 6-phosphate. D-Fructose 1,6-bisphosphate + H2O <=> D-Fructose 6-phosphate + Orthophosphate (R00762, EC 3.1.3.11). Catalysed by fructose-1,6-bisphosphatase II: glpX (X953_17405); fructose-1,6-bisphosphatase III: X953_04220.

Menaquinone biosynthesis, chorismate (+ polyprenyl-PP) => menaquinol (module M00116, complete in this genome)
(1) Chorismate <=> Isochorismate (R01717, EC 5.4.4.2). Catalysed by menaquinone-specific isochorismate synthase: X953_13280.
(2) Isochorismate <=> 2-Succinyl-5-enolpyruvyl-6-hydroxy-3-cyclohexene-1-carboxylate. Isochorismate + 2-Oxoglutarate <=> 2-Succinyl-5-enolpyruvyl-6-hydroxy-3-cyclohexene-1-carboxylate + CO2 (R08165, EC 2.2.1.9). Catalysed by 2-succinyl-5-enolpyruvyl-6-hydroxy-3-cyclohexene-1-carboxylate synthase: X953_13275.
(3) 2-Succinyl-5-enolpyruvyl-6-hydroxy-3-cyclohexene-1-carboxylate <=> (1R,6R)-6-Hydroxy-2-succinylcyclohexa-2,4-diene-1-carboxylate. 2-Succinyl-5-enolpyruvyl-6-hydroxy-3-cyclohexene-1-carboxylate <=> (1R,6R)-6-Hydroxy-2-succinylcyclohexa-2,4-diene-1-carboxylate + Pyruvate (R08166, EC 4.2.99.20). Catalysed by 2-succinyl-6-hydroxy-2,4-cyclohexadiene-1-carboxylate synthase: X953_13270.
(4) (1R,6R)-6-Hydroxy-2-succinylcyclohexa-2,4-diene-1-carboxylate <=> 2-Succinylbenzoate. 2-Succinylbenzoate + H2O <=> (1R,6R)-6-Hydroxy-2-succinylcyclohexa-2,4-diene-1-carboxylate (R04031, EC 4.2.1.113). Catalysed by o-succinylbenzoate synthase: X953_15295, X953_16205.
(5) 2-Succinylbenzoate <=> 2-Succinylbenzoyl-CoA. ATP + 2-Succinylbenzoate + CoA <=> AMP + Diphosphate + 2-Succinylbenzoyl-CoA (R04030, EC 6.2.1.26). Catalysed by o-succinylbenzoate---CoA ligase: X953_13260.
(6) 2-Succinylbenzoyl-CoA <=> 1,4-Dihydroxy-2-naphthoyl-CoA. 2-Succinylbenzoyl-CoA <=> 1,4-Dihydroxy-2-naphthoyl-CoA + H2O (R07263, EC 4.1.3.36). Catalysed by naphthoate synthase: X953_13265.
(7) 1,4-Dihydroxy-2-naphthoyl-CoA <=> 1,4-Dihydroxy-2-naphthoate. 1,4-Dihydroxy-2-naphthoyl-CoA + H2O <=> 1,4-Dihydroxy-2-naphthoate + CoA (R07262, EC 3.1.2.28). Catalysed by 1,4-dihydroxy-2-naphthoyl-CoA hydrolase: X953_13290.
(8) 1,4-Dihydroxy-2-naphthoate + all-trans-Polyprenyl diphosphate <=> Demethylmenaquinol. all-trans-Polyprenyl diphosphate + 1,4-Dihydroxy-2-naphthoate <=> Demethylmenaquinol + Diphosphate + CO2 (R10757, EC 2.5.1.74). Catalysed by 1,4-dihydroxy-2-naphthoate polyprenyltransferase: X953_13285.
(9) Demethylmenaquinol <=> Menaquinol. Demethylmenaquinol + S-Adenosyl-L-methionine <=> Menaquinol + S-Adenosyl-L-homocysteine (R09736, EC 2.1.1.163). Catalysed by demethylmenaquinone methyltransferase / 2-methoxy-6-polyprenyl-1,4-benzoquinol methylase: X953_10855.

Heme biosynthesis, bacteria, glutamyl-tRNA => coproporphyrin III => heme (module M00926, complete in this genome)
(1) L-Glutamyl-tRNA(Glu) <=> (S)-4-Amino-5-oxopentanoate. L-Glutamyl-tRNA(Glu) + NADPH + H+ <=> (S)-4-Amino-5-oxopentanoate + tRNA(Glu) + NADP+ (R04109, EC 1.2.1.70). Catalysed by glutamyl-tRNA reductase: X953_09080.
(2) (S)-4-Amino-5-oxopentanoate <=> 5-Aminolevulinate. 5-Aminolevulinate <=> (S)-4-Amino-5-oxopentanoate (R02272, EC 5.4.3.8). Catalysed by glutamate-1-semialdehyde 2,1-aminomutase: X953_04060, X953_09105.
(3) 5-Aminolevulinate <=> Porphobilinogen. 2 5-Aminolevulinate <=> Porphobilinogen + 2 H2O (R00036, EC 4.2.1.24). Catalysed by porphobilinogen synthase: X953_09100.
(4) Porphobilinogen <=> Hydroxymethylbilane. 4 Porphobilinogen + H2O <=> Hydroxymethylbilane + 4 Ammonia (R00084, EC 2.5.1.61). Catalysed by hydroxymethylbilane synthase: X953_09090.
(5) Hydroxymethylbilane <=> Uroporphyrinogen III. Hydroxymethylbilane <=> Uroporphyrinogen III + H2O (R03165, EC 4.2.1.75). Catalysed by uroporphyrinogen-III synthase: X953_09095.
(6) Uroporphyrinogen III <=> Coproporphyrinogen III. Uroporphyrinogen III <=> Coproporphyrinogen III + 4 CO2 (R03197, EC 4.1.1.37). Catalysed by uroporphyrinogen decarboxylase: hemE (X953_05235).
(7) Coproporphyrinogen III <=> Coproporphyrin III. Coproporphyrinogen III + 3 Oxygen <=> Coproporphyrin III + 3 Hydrogen peroxide (R04178, EC 1.3.3.15). Catalysed by protoporphyrinogen/coproporphyrinogen III oxidase: X953_05245.
(8) Coproporphyrin III <=> Fe-coproporphyrin III. Fe-coproporphyrin III + 2 H+ <=> Coproporphyrin III + Fe2+ (R11329, EC 4.99.1.9). Catalysed by protoporphyrin/coproporphyrin ferrochelatase: X953_05240.
(9) Fe-coproporphyrin III <=> Heme. Fe-coproporphyrin III + 2 Hydrogen peroxide <=> Heme + 2 CO2 + 4 H2O (R11522, EC 1.3.98.5). Catalysed by hydrogen peroxide-dependent heme synthase: X953_17545.

Deoxyribonucleotide biosynthesis, ADP/GDP/CDP/UDP => dATP/dGTP/dCTP/dUTP (module M00053, complete in this genome)
(1) ADP <=> dADP. dADP + Thioredoxin disulfide + H2O <=> Thioredoxin + ADP (R02017, EC 1.17.4.1). Catalysed by ribonucleoside-diphosphate reductase alpha chain: X953_10255, X953_18005; ribonucleoside-diphosphate reductase beta chain: X953_17995.
(2) dADP <=> dATP. ATP + dADP <=> ADP + dATP (R01137, EC 2.7.4.6). Catalysed by nucleoside-diphosphate kinase: X953_10865.
(3) New starting compound: GDP <=> dGDP. dGDP + Thioredoxin disulfide + H2O <=> GDP + Thioredoxin (R02019, EC 1.17.4.1). Catalysed by ribonucleoside-diphosphate reductase alpha chain: X953_10255, X953_18005; ribonucleoside-diphosphate reductase beta chain: X953_17995.
(4) dGDP <=> dGTP. ATP + dGDP <=> ADP + dGTP (R01857, EC 2.7.4.6). Catalysed by nucleoside-diphosphate kinase: X953_10865.
(5) New starting compound: CDP <=> dCDP. dCDP + Thioredoxin disulfide + H2O <=> Thioredoxin + CDP (R02024, EC 1.17.4.1). Catalysed by ribonucleoside-diphosphate reductase alpha chain: X953_10255, X953_18005; ribonucleoside-diphosphate reductase beta chain: X953_17995.
(6) dCDP <=> dCTP. ATP + dCDP <=> ADP + dCTP (R02326, EC 2.7.4.6). Catalysed by nucleoside-diphosphate kinase: X953_10865.
(7) New starting compound: UDP <=> dUDP. dUDP + Thioredoxin disulfide + H2O <=> Thioredoxin + UDP (R02018, EC 1.17.4.1). Catalysed by ribonucleoside-diphosphate reductase alpha chain: X953_10255, X953_18005; ribonucleoside-diphosphate reductase beta chain: X953_17995.
(8) dUDP <=> dUTP. ATP + dUDP <=> ADP + dUTP (R02331, EC 2.7.4.6). Catalysed by nucleoside-diphosphate kinase: X953_10865.

Shikimate pathway, phosphoenolpyruvate + erythrose-4P => chorismate (module M00022, complete in this genome)
(1) Phosphoenolpyruvate + D-Erythrose 4-phosphate <=> 2-Dehydro-3-deoxy-D-arabino-heptonate 7-phosphate. Phosphoenolpyruvate + D-Erythrose 4-phosphate + H2O <=> 2-Dehydro-3-deoxy-D-arabino-heptonate 7-phosphate + Orthophosphate (R01826, EC 2.5.1.54). Catalysed by 3-deoxy-7-phosphoheptulonate synthase / chorismate mutase: X953_08425.
(2) 2-Dehydro-3-deoxy-D-arabino-heptonate 7-phosphate <=> 3-Dehydroquinate. 2-Dehydro-3-deoxy-D-arabino-heptonate 7-phosphate <=> 3-Dehydroquinate + Orthophosphate (R03083, EC 4.2.3.4). Catalysed by 3-dehydroquinate synthase: X953_10885.
(3) 3-Dehydroquinate <=> 3-Dehydroshikimate. 3-Dehydroquinate <=> 3-Dehydroshikimate + H2O (R03084, EC 4.2.1.10). Catalysed by 3-dehydroquinate dehydratase I: X953_13885.
(4) 3-Dehydroshikimate <=> Shikimate. Shikimate + NADP+ <=> 3-Dehydroshikimate + NADPH + H+ (R02413, EC 1.1.1.25). Catalysed by shikimate dehydrogenase: X953_09505.
(5) Shikimate <=> Shikimate 3-phosphate. ATP + Shikimate <=> ADP + Shikimate 3-phosphate (R02412, EC 2.7.1.71). Catalysed by shikimate kinase: X953_13890.
(6) Shikimate 3-phosphate <=> 5-O-(1-Carboxyvinyl)-3-phosphoshikimate. Phosphoenolpyruvate + Shikimate 3-phosphate <=> Orthophosphate + 5-O-(1-Carboxyvinyl)-3-phosphoshikimate (R03460, EC 2.5.1.19). Catalysed by 3-phosphoshikimate 1-carboxyvinyltransferase: X953_10905.
(7) 5-O-(1-Carboxyvinyl)-3-phosphoshikimate <=> Chorismate. 5-O-(1-Carboxyvinyl)-3-phosphoshikimate <=> Chorismate + Orthophosphate (R01714, EC 4.2.3.5). Catalysed by chorismate synthase: X953_10880.

Citrate cycle, first carbon oxidation, oxaloacetate => 2-oxoglutarate (module M00010, complete in this genome)
(1) Oxaloacetate + Acetyl-CoA <=> Citrate. Citrate + CoA <=> Acetyl-CoA + H2O + Oxaloacetate (R00351, EC 2.3.3.1). Catalysed by citrate synthase: X953_08725.
(2) Citrate <=> Isocitrate. Citrate <=> cis-Aconitate + H2O (R01325, EC 4.2.1.3). Catalysed by aconitate hydratase: X953_02320, X953_11395, X953_12970. Then: Isocitrate <=> cis-Aconitate + H2O (R01900, EC 4.2.1.3). Catalysed by aconitate hydratase: X953_02320, X953_11395, X953_12970. Alternatively: Citrate <=> Isocitrate (R01324, EC 4.2.1.3). Catalysed by aconitate hydratase: X953_02320, X953_11395, X953_12970.
(3) Isocitrate <=> 2-Oxoglutarate. Isocitrate + NADP+ <=> Oxalosuccinate + NADPH + H+ (R01899, EC 1.1.1.42). Catalysed by isocitrate dehydrogenase: X953_08730. Then: Oxalosuccinate <=> 2-Oxoglutarate + CO2 (R00268, EC 1.1.1.42). Catalysed by isocitrate dehydrogenase: X953_08730. Alternatively: Isocitrate + NADP+ <=> 2-Oxoglutarate + CO2 + NADPH + H+ (R00267, EC 1.1.1.42). Catalysed by isocitrate dehydrogenase: X953_08730.

UDP-MurNAc biosynthesis, Fru-6P => UDP-MurNAc (module M00995, complete in this genome)
(1) D-Fructose 6-phosphate <=> D-Glucosamine 6-phosphate. L-Glutamine + D-Fructose 6-phosphate <=> L-Glutamate + D-Glucosamine 6-phosphate (R00768, EC 2.6.1.16). Catalysed by glutamine---fructose-6-phosphate transaminase (isomerizing): X953_01315.
(2) D-Glucosamine 6-phosphate <=> alpha-D-Glucosamine 1-phosphate. alpha-D-Glucosamine 1-phosphate <=> D-Glucosamine 6-phosphate (R02060, EC 5.4.2.10). Catalysed by phosphoglucosamine mutase: glmM (X953_01270).
(3) alpha-D-Glucosamine 1-phosphate <=> N-Acetyl-alpha-D-glucosamine 1-phosphate. Acetyl-CoA + alpha-D-Glucosamine 1-phosphate <=> CoA + N-Acetyl-alpha-D-glucosamine 1-phosphate (R05332, EC 2.3.1.157). Catalysed by bifunctional UDP-N-acetylglucosamine pyrophosphorylase / glucosamine-1-phosphate N-acetyltransferase: glmU (X953_00345).
(4) N-Acetyl-alpha-D-glucosamine 1-phosphate <=> UDP-N-acetyl-alpha-D-glucosamine. UTP + N-Acetyl-alpha-D-glucosamine 1-phosphate <=> Diphosphate + UDP-N-acetyl-alpha-D-glucosamine (R00416, EC 2.7.7.23). Catalysed by bifunctional UDP-N-acetylglucosamine pyrophosphorylase / glucosamine-1-phosphate N-acetyltransferase: glmU.
(5) UDP-N-acetyl-alpha-D-glucosamine <=> UDP-N-acetyl-3-(1-carboxyvinyl)-D-glucosamine. Phosphoenolpyruvate + UDP-N-acetyl-alpha-D-glucosamine <=> UDP-N-acetyl-3-(1-carboxyvinyl)-D-glucosamine + Orthophosphate (R00660, EC 2.5.1.7). Catalysed by UDP-N-acetylglucosamine 1-carboxyvinyltransferase: X953_17250, X953_17410.
(6) UDP-N-acetyl-3-(1-carboxyvinyl)-D-glucosamine <=> UDP-N-acetylmuramate. UDP-N-acetylmuramate + NAD+ <=> UDP-N-acetyl-3-(1-carboxyvinyl)-D-glucosamine + NADH + H+ (R03191, EC 1.3.1.98). Catalysed by UDP-N-acetylmuramate dehydrogenase: murB (X953_02665). Alternatively: UDP-N-acetylmuramate + NADP+ <=> UDP-N-acetyl-3-(1-carboxyvinyl)-D-glucosamine + NADPH + H+ (R03192, EC 1.3.1.98). Catalysed by UDP-N-acetylmuramate dehydrogenase: murB.

Tryptophan biosynthesis, chorismate => tryptophan (module M00023, complete in this genome)
(1) Chorismate <=> Anthranilate. Chorismate + Ammonia <=> Anthranilate + Pyruvate + H2O (R00985, EC 4.1.3.27). Catalysed by anthranilate synthase component I: X953_02435; anthranilate synthase component II: X953_02430. Alternatively: Chorismate + L-Glutamine <=> Anthranilate + Pyruvate + L-Glutamate (R00986, EC 4.1.3.27). Catalysed by anthranilate synthase component I: X953_02435; anthranilate synthase component II: X953_02430.
(2) Anthranilate <=> N-(5-Phospho-D-ribosyl)anthranilate. N-(5-Phospho-D-ribosyl)anthranilate + Diphosphate <=> Anthranilate + 5-Phospho-alpha-D-ribose 1-diphosphate (R01073, EC 2.4.2.18). Catalysed by anthranilate phosphoribosyltransferase: X953_02425.
(3) N-(5-Phospho-D-ribosyl)anthranilate <=> 1-(2-Carboxyphenylamino)-1-deoxy-D-ribulose 5-phosphate (R03509, EC 5.3.1.24). Catalysed by phosphoribosylanthranilate isomerase: X953_02415.
(4) 1-(2-Carboxyphenylamino)-1-deoxy-D-ribulose 5-phosphate <=> Indoleglycerol phosphate. 1-(2-Carboxyphenylamino)-1-deoxy-D-ribulose 5-phosphate <=> Indoleglycerol phosphate + CO2 + H2O (R03508, EC 4.1.1.48). Catalysed by indole-3-glycerol phosphate synthase: X953_02420.
(5) Indoleglycerol phosphate <=> L-Tryptophan. L-Serine + Indoleglycerol phosphate <=> L-Tryptophan + D-Glyceraldehyde 3-phosphate + H2O (R02722, EC 4.2.1.20). Catalysed by tryptophan synthase alpha chain: X953_02405; tryptophan synthase beta chain: X953_02410.

Glyoxylate cycle (module M00012, complete in this genome)
(1) Acetyl-CoA + Oxaloacetate <=> Citrate. Reaction R00351 (X953_08725), as in step 1 of module M00010.
(2) Citrate <=> cis-Aconitate. Reaction R01325 (X953_02320, X953_11395, X953_12970), as in step 2 of module M00010.
(3) cis-Aconitate <=> Isocitrate. Reaction R01900 (X953_02320, X953_11395, X953_12970), as in step 2 of module M00010.
(4) Isocitrate <=> Glyoxylate. Isocitrate <=> Succinate + Glyoxylate (R00479, EC 4.1.3.1). Catalysed by isocitrate/methylisocitrate lyase: X953_13665.
(5) Acetyl-CoA + Glyoxylate <=> (S)-Malate. (S)-Malate + CoA <=> Acetyl-CoA + H2O + Glyoxylate (R00472, EC 2.3.3.9). Catalysed by malate synthase: X953_13670.
(6) (S)-Malate <=> Oxaloacetate. (S)-Malate + NAD+ <=> Oxaloacetate + NADH + H+ (R00342, EC 1.1.1.37). Catalysed by malate dehydrogenase: X953_08735.

Ornithine biosynthesis, glutamate => ornithine (module M00028, complete in this genome)
(1) L-Glutamate <=> N-Acetyl-L-glutamate. Acetyl-CoA + L-Glutamate <=> CoA + N-Acetyl-L-glutamate (R00259, EC 2.3.1.1). Catalysed by glutamate N-acetyltransferase / amino-acid N-acetyltransferase: X953_04770.
(2) N-Acetyl-L-glutamate <=> N-Acetyl-L-glutamate 5-phosphate. ATP + N-Acetyl-L-glutamate <=> ADP + N-Acetyl-L-glutamate 5-phosphate (R02649, EC 2.7.2.8). Catalysed by acetylglutamate kinase: X953_04775.
(3) N-Acetyl-L-glutamate 5-phosphate <=> N-Acetyl-L-glutamate 5-semialdehyde. N-Acetyl-L-glutamate 5-semialdehyde + Orthophosphate + NADP+ <=> N-Acetyl-L-glutamate 5-phosphate + NADPH + H+ (R03443, EC 1.2.1.38). Catalysed by N-acetyl-gamma-glutamyl-phosphate reductase: X953_04765.
(4) N-Acetyl-L-glutamate 5-semialdehyde <=> N-Acetylornithine. N-Acetylornithine + 2-Oxoglutarate <=> N-Acetyl-L-glutamate 5-semialdehyde + L-Glutamate (R02283, EC 2.6.1.11). Catalysed by acetylornithine/N-succinyldiaminopimelate aminotransferase: argD (X953_04780).
(5) N-Acetylornithine <=> L-Ornithine. N-Acetylornithine + L-Glutamate <=> L-Ornithine + N-Acetyl-L-glutamate (R02282, EC 2.3.1.35). Catalysed by glutamate N-acetyltransferase / amino-acid N-acetyltransferase: X953_04770.

Guanine ribonucleotide biosynthesis, IMP => GDP,GTP (module M00050, complete in this genome)
(1) IMP <=> Xanthosine 5'-phosphate. IMP + NAD+ + H2O <=> Xanthosine 5'-phosphate + NADH + H+ (R01130, EC 1.1.1.205). Catalysed by IMP dehydrogenase: X953_00050.
(2) Xanthosine 5'-phosphate <=> GMP. ATP + Xanthosine 5'-phosphate + Ammonia <=> AMP + Diphosphate + GMP (R01230, EC 6.3.5.2). Catalysed by GMP synthase (glutamine-hydrolysing): X953_03460. Alternatively: ATP + Xanthosine 5'-phosphate + L-Glutamine + H2O <=> AMP + Diphosphate + GMP + L-Glutamate (R01231, EC 6.3.5.2). Catalysed by GMP synthase (glutamine-hydrolysing): X953_03460.
(3) GMP <=> GDP. ATP + GMP <=> ADP + GDP (R00332, EC 2.7.4.8). Catalysed by guanylate kinase: X953_12220.
(4) GDP <=> GTP. ATP + GDP <=> ADP + GTP (R00330, EC 2.7.4.6). Catalysed by nucleoside-diphosphate kinase: X953_10865.

Pyrimidine ribonucleotide biosynthesis, UMP => UDP/UTP,CDP/CTP (module M00052, complete in this genome)
(1) UMP <=> UDP. ATP + UMP <=> ADP + UDP (R00158, EC 2.7.4.22). Catalysed by uridylate kinase: pyrH (X953_11785).
(2) UDP <=> UTP. ATP + UDP <=> ADP + UTP (R00156, EC 2.7.4.6). Catalysed by nucleoside-diphosphate kinase: X953_10865.
(3) UTP <=> CTP. ATP + UTP + Ammonia <=> ADP + Orthophosphate + CTP (R00571, EC 6.3.4.2). Catalysed by CTP synthase: pyrG (X953_17430). Alternatively: ATP + UTP + L-Glutamine + H2O <=> ADP + Orthophosphate + CTP + L-Glutamate (R00573, EC 6.3.4.2). Catalysed by CTP synthase: pyrG.
(4) CTP <=> CDP. ATP + CDP <=> ADP + CTP (R00570, EC 2.7.4.6). Catalysed by nucleoside-diphosphate kinase: X953_10865.

Ectoine biosynthesis, aspartate => ectoine (module M00033, complete in this genome)
(1) L-Aspartate <=> 4-Phospho-L-aspartate. Reaction R00480 (X953_10400, X953_11640), as in step 1 of module M00525.
(2) 4-Phospho-L-aspartate <=> L-Aspartate 4-semialdehyde. Reaction R02291 (X953_11645), as in step 2 of module M00525.
(3) L-Aspartate 4-semialdehyde <=> L-2,4-Diaminobutanoate. L-Glutamate + L-Aspartate 4-semialdehyde <=> 2-Oxoglutarate + L-2,4-Diaminobutanoate (R06977, EC 2.6.1.76). Catalysed by diaminobutyrate-2-oxoglutarate transaminase: X953_13105.
(4) L-2,4-Diaminobutanoate <=> N(gamma)-Acetyldiaminobutyrate. L-2,4-Diaminobutanoate + Acetyl-CoA <=> N(gamma)-Acetyldiaminobutyrate + CoA (R06978, EC 2.3.1.178). Catalysed by L-2,4-diaminobutyric acid acetyltransferase: X953_13110.
(5) N(gamma)-Acetyldiaminobutyrate <=> Ectoine. N(gamma)-Acetyldiaminobutyrate <=> H2O + Ectoine (R06979, EC 4.2.1.108). Catalysed by L-ectoine synthase: ectC (X953_13100).

Pantothenate biosynthesis, valine/L-aspartate => pantothenate (module M00119, complete in this genome)
(1) L-Valine <=> 3-Methyl-2-oxobutanoic acid. Reaction R01214 (X953_04610), as in step 5 of module M00019.
(2) 3-Methyl-2-oxobutanoic acid <=> 2-Dehydropantoate. 5,10-Methylenetetrahydrofolate + 3-Methyl-2-oxobutanoic acid + H2O <=> Tetrahydrofolate + 2-Dehydropantoate (R01226, EC 2.1.2.11). Catalysed by 3-methyl-2-oxobutanoate hydroxymethyltransferase: panB (X953_10990).
(3) 2-Dehydropantoate <=> (R)-Pantoate. (R)-Pantoate + NADP+ <=> 2-Dehydropantoate + NADPH + H+ (R02472, EC 1.1.1.169). Catalysed by 2-dehydropantoate 2-reductase: X953_02690, X953_12430.
(4) New starting compound: L-Aspartate <=> beta-Alanine. L-Aspartate <=> beta-Alanine + CO2 (R00489, EC 4.1.1.11). Catalysed by aspartate 1-decarboxylase: X953_11000.
(5) (R)-Pantoate + beta-Alanine <=> Pantothenate. ATP + (R)-Pantoate + beta-Alanine <=> AMP + Diphosphate + Pantothenate (R02473, EC 6.3.2.1). Catalysed by pantoate--beta-alanine ligase: X953_10995.

Coenzyme A biosynthesis, pantothenate => CoA (module M00120, complete in this genome)
(1) Pantothenate <=> D-4'-Phosphopantothenate. ATP + Pantothenate <=> ADP + D-4'-Phosphopantothenate (R03018, EC 2.7.1.33). Catalysed by type III pantothenate kinase: X953_00460.
(2) D-4'-Phosphopantothenate <=> (R)-4'-Phosphopantothenoyl-L-cysteine. CTP + D-4'-Phosphopantothenate + L-Cysteine <=> CMP + Diphosphate + (R)-4'-Phosphopantothenoyl-L-cysteine (R04231, EC 6.3.2.5). Catalysed by phosphopantothenoylcysteine decarboxylase / phosphopantothenate---cysteine ligase: X953_12210.
(3) (R)-4'-Phosphopantothenoyl-L-cysteine <=> Pantetheine 4'-phosphate. (R)-4'-Phosphopantothenoyl-L-cysteine <=> Pantetheine 4'-phosphate + CO2 (R03269, EC 4.1.1.36). Catalysed by phosphopantothenoylcysteine decarboxylase / phosphopantothenate---cysteine ligase: X953_12210.
(4) Pantetheine 4'-phosphate <=> Dephospho-CoA. ATP + Pantetheine 4'-phosphate <=> Diphosphate + Dephospho-CoA (R03035, EC 2.7.7.3). Catalysed by pantetheine-phosphate adenylyltransferase: X953_12475.
(5) Dephospho-CoA <=> CoA. ATP + Dephospho-CoA <=> ADP + CoA (R00130, EC 2.7.1.24). Catalysed by dephospho-CoA kinase: X953_08765.

Molybdenum cofactor biosynthesis, GTP => molybdenum cofactor (module M00880, complete in this genome)
(1) GTP <=> (8S)-3',8-Cyclo-7,8-dihydroguanosine 5'-triphosphate. GTP + S-Adenosyl-L-methionine + Reduced acceptor <=> (8S)-3',8-Cyclo-7,8-dihydroguanosine 5'-triphosphate + 5'-Deoxyadenosine + L-Methionine + Acceptor (R09394, EC 4.1.99.22). Catalysed by GTP 3',8-cyclase: X953_12855.
(2) (8S)-3',8-Cyclo-7,8-dihydroguanosine 5'-triphosphate <=> Precursor Z. (8S)-3',8-Cyclo-7,8-dihydroguanosine 5'-triphosphate + H2O <=> Precursor Z + Diphosphate (R11372, EC 4.6.1.17). Catalysed by cyclic pyranopterin monophosphate synthase: X953_03195.
(3) Precursor Z <=> Molybdopterin. Precursor Z + 2 Thiocarboxy-[sulfur-carrier protein] <=> Molybdopterin + 2 Sulfur-carrier protein (R09395, EC 2.8.1.12). Catalysed by molybdopterin synthase catalytic subunit: X953_05445.
(4) Molybdopterin <=> Adenylated molybdopterin. ATP + Molybdopterin <=> Diphosphate + Adenylated molybdopterin (R09726, EC 2.7.7.75). Catalysed by molybdopterin adenylyltransferase: X953_08545.
(5) Adenylated molybdopterin <=> Molybdoenzyme molybdenum cofactor. Adenylated molybdopterin + Molybdate <=> Molybdoenzyme molybdenum cofactor + AMP + H2O (R09735, EC 2.10.1.1). Catalysed by molybdopterin molybdotransferase: X953_12860.

Adenine ribonucleotide biosynthesis, IMP => ADP,ATP (module M00049, complete in this genome)
(1) IMP <=> N6-(1,2-Dicarboxyethyl)-AMP. GTP + IMP + L-Aspartate <=> GDP + Orthophosphate + N6-(1,2-Dicarboxyethyl)-AMP (R01135, EC 6.3.4.4). Catalysed by adenylosuccinate synthase: X953_19645.
(2) N6-(1,2-Dicarboxyethyl)-AMP <=> AMP. N6-(1,2-Dicarboxyethyl)-AMP <=> Fumarate + AMP (R01083, EC 4.3.2.2). Catalysed by adenylosuccinate lyase: X953_03515.
(3) AMP <=> ADP. ATP + AMP <=> 2 ADP (R00127, EC 2.7.4.3). Catalysed by adenylate kinase: X953_00785.
(4) ADP <=> ATP. ATP + NDP <=> ADP + Nucleoside triphosphate (R00331, EC 2.7.4.6). Catalysed by nucleoside-diphosphate kinase: X953_10865.

Polyamine biosynthesis, arginine => agmatine => putrescine => spermidine (module M00133, complete in this genome)
(1) L-Arginine <=> Agmatine. L-Arginine <=> Agmatine + CO2 (R00566, EC 4.1.1.19). Catalysed by arginine decarboxylase: X953_12630.
(2) Agmatine <=> Putrescine. Agmatine + H2O <=> Putrescine + Urea (R01157, EC 3.5.3.11). Catalysed by agmatinase: X953_17505.
(3) New starting compound: S-Adenosyl-L-methionine <=> S-Adenosylmethioninamine. S-Adenosyl-L-methionine + H+ <=> S-Adenosylmethioninamine + CO2 (R00178, EC 4.1.1.50). Catalysed by S-adenosylmethionine decarboxylase: X953_08775.
(4) S-Adenosylmethioninamine + Putrescine <=> Spermidine. S-Adenosylmethioninamine + Putrescine <=> 5'-Methylthioadenosine + Spermidine (R01920, EC 2.5.1.16). Catalysed by spermidine synthase: X953_08580, X953_17510.
